A KEGG organism pathway
Organism: Altererythrobacter rubellus (Prokaryotes > Bacteria > Alphaproteobacteria > Altererythrobacter)
Derived from the reference map by orthology, which does not show that the pathway is active here.
Only part of this genome's gene assignments is listed here. (part 5 of 5)

Further reactions
* Uroporphyrinogen I <=> Coproporphyrinogen I. Uroporphyrinogen I <=> Coproporphyrinogen I + 4 CO2 (R04972, EC 4.1.1.37). Catalysed by uroporphyrinogen decarboxylase: hemE.
* Protoporphyrin <=> Magnesium protoporphyrin. ATP + Protoporphyrin + Magnesium cation + H2O <=> ADP + Orthophosphate + Magnesium protoporphyrin + 2 H+ (R03877, EC 6.6.1.1). Catalysed by magnesium chelatase subunit H: QQX03_04300; magnesium chelatase subunit I: bchI (QQX03_04170).
* Magnesium protoporphyrin <=> Magnesium protoporphyrin monomethyl ester. S-Adenosyl-L-methionine + Magnesium protoporphyrin <=> S-Adenosyl-L-homocysteine + Magnesium protoporphyrin monomethyl ester (R04237, EC 2.1.1.11). Catalysed by magnesium-protoporphyrin O-methyltransferase: bchM (QQX03_04310).
* Links NADPH + Magnesium protoporphyrin monomethyl ester and NADP+ + Divinylprotochlorophyllide. Magnesium protoporphyrin monomethyl ester + 3 NADPH + 3 H+ + 3 Oxygen <=> Divinylprotochlorophyllide + 3 NADP+ + 5 H2O (R10068, EC 1.14.13.81). Catalysed by magnesium-protoporphyrin IX monomethyl ester (oxidative) cyclase: acsF (QQX03_04340).
* Chlorophyllide <=> Chlorophyll a. Chlorophyllide + Phytyl diphosphate <=> Chlorophyll a + Diphosphate (R06284, EC 2.5.1.62). Catalysed by chlorophyll/bacteriochlorophyll a synthase: chlG (QQX03_04270).
* Protochlorophyllide <=> Chlorophyllide. Chlorophyllide + Oxidized ferredoxin + 2 ADP + 2 Orthophosphate <=> Protochlorophyllide + Reduced ferredoxin + 2 ATP + 2 H2O (R06282, EC 1.3.7.7). Catalysed by light-independent protochlorophyllide reductase subunit L: bchL (QQX03_04305); light-independent protochlorophyllide reductase subunit B: bchB (QQX03_04295).
* UMP <=> UTP. UTP + H2O <=> UMP + Diphosphate (R00662, EC 3.6.1.9). Catalysed by nucleoside triphosphate diphosphatase: mazG.
* UMP <=> Uridine. UMP + H2O <=> Uridine + Orthophosphate (R00963, EC 3.1.3.5). Catalysed by 5'/3'-nucleotidase: surE.
* Inositol 1-phosphate <=> myo-Inositol. Inositol 1-phosphate + H2O <=> myo-Inositol + Orthophosphate (R01185, EC 3.1.3.25). Catalysed by myo-inositol-1(or 4)-monophosphatase: QQX03_02390.
* 2-Polyprenyl-6-methoxy-1,4-benzoquinone <=> 2-Polyprenyl-3-methyl-6-methoxy-1,4-benzoquinone. 2-Polyprenyl-6-methoxy-1,4-benzoquinone + S-Adenosyl-L-methionine <=> 2-Polyprenyl-3-methyl-6-methoxy-1,4-benzoquinone + S-Adenosyl-L-homocysteine (R08774). Catalysed by demethylmenaquinone methyltransferase / 2-methoxy-6-polyprenyl-1,4-benzoquinol methylase: QQX03_11470.
* UDP-N-acetylmuramoyl-L-alanyl-gamma-D-glutamyl-meso-2,6-diaminopimelate <=> UDP-N-acetylmuramoyl-L-alanyl-D-glutamyl-6-carboxy-L-lysyl-D-alanyl-D-alanine. ATP + UDP-N-acetylmuramoyl-L-alanyl-gamma-D-glutamyl-meso-2,6-diaminopimelate + D-Alanyl-D-alanine <=> ADP + Orthophosphate + UDP-N-acetylmuramoyl-L-alanyl-D-glutamyl-6-carboxy-L-lysyl-D-alanyl-D-alanine (R04617, EC 6.3.2.10). Catalysed by UDP-N-acetylmuramoyl-tripeptide--D-alanyl-D-alanine ligase: murF (QQX03_10025).
* UDP-N-acetylmuramoyl-L-alanyl-D-glutamyl-6-carboxy-L-lysyl-D-alanyl-D-alanine <=> Undecaprenyl-diphospho-N-acetylmuramoyl-L-alanyl-D-glutamyl-meso-2,6-diaminopimeloyl-D-alanyl-D-alanine. UDP-N-acetylmuramoyl-L-alanyl-D-glutamyl-6-carboxy-L-lysyl-D-alanyl-D-alanine + di-trans,poly-cis-Undecaprenyl phosphate <=> UMP + Undecaprenyl-diphospho-N-acetylmuramoyl-L-alanyl-D-glutamyl-meso-2,6-diaminopimeloyl-D-alanyl-D-alanine (R05630, EC 2.7.8.13). Catalysed by phospho-N-acetylmuramoyl-pentapeptide-transferase: mraY (QQX03_10020).
* Undecaprenyl-diphospho-N-acetylmuramoyl-L-alanyl-D-glutamyl-meso-2,6-diaminopimeloyl-D-alanyl-D-alanine <=> Undecaprenyl-diphospho-N-acetylmuramoyl-(N-acetylglucosamine)-L-alanyl-D-glutamyl-meso-2,6-diaminopimeloyl-D-alanyl-D-alanine. Undecaprenyl-diphospho-N-acetylmuramoyl-L-alanyl-D-glutamyl-meso-2,6-diaminopimeloyl-D-alanyl-D-alanine + UDP-N-acetyl-alpha-D-glucosamine <=> Undecaprenyl-diphospho-N-acetylmuramoyl-(N-acetylglucosamine)-L-alanyl-D-glutamyl-meso-2,6-diaminopimeloyl-D-alanyl-D-alanine + UDP (R05032, EC 2.4.1.227). Catalysed by UDP-N-acetylglucosamine--N-acetylmuramyl-(pentapeptide) pyrophosphoryl-undecaprenol N-acetylglucosamine transferase: murG (QQX03_10005).
* UDP-glucose <=> D-Glucose 1-phosphate. UDP-glucose + H2O <=> UMP + D-Glucose 1-phosphate (R00287, EC 3.6.1.9). Catalysed by nucleoside triphosphate diphosphatase: mazG.
* Cellobiose <=> D-Glucose. Cellobiose + H2O <=> 2 D-Glucose (R00306, EC 3.2.1.21). Catalysed by beta-glucosidase: QQX03_01390.
* Cellodextrin <=> Cellobiose. Cellodextrin + (n-2) H2O <=> (n-2) D-Glucose + Cellobiose (R02887, EC 3.2.1.21). Catalysed by beta-glucosidase: QQX03_01390.
* beta-D-Glucoside <=> D-Glucose. beta-D-Glucoside + H2O <=> D-Glucose + ROH (R03527, EC 3.2.1.21). Catalysed by beta-glucosidase: QQX03_01390.
* O-Succinyl-L-homoserine <=> L-Homocysteine. O-Succinyl-L-homoserine + Hydrogen sulfide <=> L-Homocysteine + Succinate (R01288, EC 2.5.1.-). Catalysed by O-succinylhomoserine sulfhydrylase: QQX03_05470.
* L-Formylkynurenine <=> Formylanthranilate. L-Formylkynurenine + H2O <=> Formylanthranilate + L-Alanine (R03936, EC 3.7.1.3). Catalysed by kynureninase: kynU.
* Formylanthranilate <=> Anthranilate. Formylanthranilate + H2O <=> Formate + Anthranilate (R00988, EC 3.5.1.9). Catalysed by arylformamidase: kynB.
* Anthranilate <=> L-Kynurenine. L-Kynurenine + H2O <=> Anthranilate + L-Alanine (R00987, EC 3.7.1.3). Catalysed by kynureninase: kynU.
* 3-Hydroxyanthranilate <=> Cinnavalininate. 2 3-Hydroxyanthranilate + 4 Oxygen <=> Cinnavalininate + 2 Superoxide + 2 Hydrogen peroxide + 2 H+ (R02670, EC 1.11.1.21). Catalysed by catalase-peroxidase: katG.
* Nicotinate D-ribonucleotide <=> Deamino-NAD+. Deamino-NAD+ + H2O <=> AMP + Nicotinate D-ribonucleotide (R03004, EC 3.6.1.22, 3.6.1.9). Catalysed by NAD+ diphosphatase: nudC (QQX03_05235); nucleoside triphosphate diphosphatase: mazG.
* Nicotinate D-ribonucleotide <=> Nicotinate D-ribonucleoside. Nicotinate D-ribonucleotide + H2O <=> Nicotinate D-ribonucleoside + Orthophosphate (R03346, EC 3.1.3.5). Catalysed by 5'/3'-nucleotidase: surE.
* NAD+ <=> NADP+. NADPH + NAD+ + H+ <=> NADP+ + NADH + H+ (R13176, EC 7.1.1.1). Catalysed by proton-translocating NAD(P)+ transhydrogenase subunit beta: QQX03_06110.
* dGDP <=> dGTP. dGTP + Pyruvate <=> dGDP + Phosphoenolpyruvate (R01858, EC 2.7.1.40). Catalysed by pyruvate kinase: pyk.
* dGDP <=> dGMP. ATP + dGMP <=> ADP + dGDP (R02090, EC 2.7.4.8). Catalysed by guanylate kinase: gmk.
* Links Enzyme N6-(lipoyl)lysine + 4-Methyl-2-oxopentanoate and [Dihydrolipoyllysine-residue (2-methylpropanoyl)transferase] S-(3-methylbutanoyl)dihydrolipoyllysine. 4-Methyl-2-oxopentanoate + Enzyme N6-(lipoyl)lysine <=> [Dihydrolipoyllysine-residue (2-methylpropanoyl)transferase] S-(3-methylbutanoyl)dihydrolipoyllysine + CO2 (R01702, EC 1.2.4.4). Catalysed by 2-oxoisovalerate dehydrogenase E1 component subunit alpha: QQX03_08605; 2-oxoisovalerate dehydrogenase E1 component subunit beta: QQX03_08600.
* L-Alanine <=> Pyruvate. L-Alanine + NAD+ + H2O <=> Pyruvate + Ammonia + NADH + H+ (R00396, EC 1.4.1.1). Catalysed by alanine dehydrogenase: ald (QQX03_00525).
* L-Arginine <=> D-Arginine (R00567, EC 5.1.1.10). Catalysed by amino-acid racemase: QQX03_10530.
* Indole <=> L-Tryptophan. L-Serine + Indole <=> L-Tryptophan + H2O (R00674, EC 4.2.1.20). Catalysed by tryptophan synthase alpha chain: trpA; tryptophan synthase beta chain: trpB.
* Pyridoxal phosphate <=> Pyridoxamine phosphate. Pyridoxamine phosphate + H2O + Oxygen <=> Pyridoxal phosphate + Ammonia + Hydrogen peroxide (R00277, EC 1.4.3.5). Catalysed by pyridoxamine 5'-phosphate oxidase: pdxH.
* O-Phospho-L-serine <=> L-Cysteine. O-Phospho-L-serine + Hydrogen sulfide <=> L-Cysteine + Orthophosphate (R07274, EC 2.5.1.47). Catalysed by cysteine synthase: cysK, QQX03_10065.
* dTTP <=> dTMP. dTTP + H2O <=> dTMP + Diphosphate (R11323, EC 3.6.1.9). Catalysed by nucleoside triphosphate diphosphatase: mazG.
* Thymidine <=> dTMP. dTMP + H2O <=> Thymidine + Orthophosphate (R01569, EC 3.1.3.5). Catalysed by 5'/3'-nucleotidase: surE.
* Tetrahydrobiopterin <=> 4a-Hydroxytetrahydrobiopterin. L-Phenylalanine + Tetrahydrobiopterin + Oxygen <=> L-Tyrosine + 4a-Hydroxytetrahydrobiopterin (R07211, EC 1.14.16.1). Catalysed by phenylalanine-4-hydroxylase: phhA.
* Naringenin <=> Naringenin 7-O-beta-D-glucoside. Naringenin 7-O-beta-D-glucoside + H2O <=> Naringenin + beta-D-Glucose (R13081, EC 3.2.1.21). Catalysed by beta-glucosidase: QQX03_01390.
* 1-Hydroxy-1,2-dihydrolycopene <=> 3,4-Dihydroanhydrorhodovibrin. 1-Hydroxy-1,2-dihydrolycopene + S-Adenosyl-L-methionine <=> 3,4-Dihydroanhydrorhodovibrin + S-Adenosyl-L-homocysteine (R07527, EC 2.1.1.210). Catalysed by demethylspheroidene O-methyltransferase: QQX03_04200.
* 3',4'-Dihydrorhodovibrin <=> 3,4,3',4'-Tetrahydrospirilloxanthin. 3',4'-Dihydrorhodovibrin + S-Adenosyl-L-methionine <=> 3,4,3',4'-Tetrahydrospirilloxanthin + S-Adenosyl-L-homocysteine (R07529, EC 2.1.1.210). Catalysed by demethylspheroidene O-methyltransferase: QQX03_04200.
* (S)-4-Hydroxymandelonitrile <=> Dhurrin. Dhurrin + H2O <=> (S)-4-Hydroxymandelonitrile + beta-D-Glucose (R10035, EC 3.2.1.21). Catalysed by beta-glucosidase: QQX03_01390.
* S-(Hydroxymethyl)glutathione <=> S-Formylglutathione. S-(Hydroxymethyl)glutathione + NAD+ <=> S-Formylglutathione + NADH + H+ (R06983, EC 1.1.1.284). Catalysed by S-(hydroxymethyl)glutathione dehydrogenase / alcohol dehydrogenase: QQX03_00230, QQX03_04730.
* 5-Oxoproline <=> L-Glutamate. ATP + 5-Oxoproline + 2 H2O <=> ADP + Orthophosphate + L-Glutamate (R00251, EC 3.5.2.9). Catalysed by 5-oxoprolinase (ATP-hydrolysing): QQX03_04605.
* Propanoate <=> Propanoyl-CoA. ATP + Propanoate + CoA <=> AMP + Diphosphate + Propanoyl-CoA (R00925, EC 6.2.1.1). Catalysed by acetyl-CoA synthetase: acs.
* myo-Inositol 4-phosphate <=> myo-Inositol. myo-Inositol 4-phosphate + H2O <=> myo-Inositol + Orthophosphate (R01186, EC 3.1.3.25). Catalysed by myo-inositol-1(or 4)-monophosphatase: QQX03_02390.
* N-Carbamoylputrescine <=> Putrescine. N-Carbamoylputrescine + H2O <=> Putrescine + CO2 + Ammonia (R01152, EC 3.5.1.53). Catalysed by N-carbamoylputrescine amidase: aguB (QQX03_03775).
* 5-Hydroxy-N-formylkynurenine <=> 5-Hydroxykynurenine. 5-Hydroxy-N-formylkynurenine + H2O <=> 5-Hydroxykynurenine + Formate (R04911, EC 3.5.1.9). Catalysed by arylformamidase: kynB.
* 3,4-Dihydroxymandelaldehyde <=> 3,4-Dihydroxyphenylethyleneglycol. 3,4-Dihydroxyphenylethyleneglycol + NAD+ <=> 3,4-Dihydroxymandelaldehyde + NADH + H+ (R04880, EC 1.1.1.1). Catalysed by S-(hydroxymethyl)glutathione dehydrogenase / alcohol dehydrogenase: QQX03_00230, QQX03_04730.
* N-Methylhydantoin <=> N-Carbamoylsarcosine. ATP + N-Methylhydantoin + 2 H2O <=> ADP + Orthophosphate + N-Carbamoylsarcosine (R03187, EC 3.5.2.14). Catalysed by N-methylhydantoinase B: QQX03_03735.
* L-Glutamate 5-semialdehyde <=> L-Glutamate. L-Glutamate 5-semialdehyde + NAD+ + H2O <=> L-Glutamate + NADH + H+ (R00245, EC 1.2.1.88). Catalysed by RHH-type transcriptional regulator, proline utilization regulon repressor / proline dehydrogenase / delta 1-pyrroline-5-carboxylate dehydrogenase: putA.
* sn-Glycerol 3-phosphate <=> Glycerone phosphate. sn-Glycerol 3-phosphate + NAD+ <=> Glycerone phosphate + NADH + H+ (R00842, EC 1.1.1.94). Catalysed by glycerol-3-phosphate dehydrogenase (NAD(P)+): QQX03_04765.
* sn-Glycerol 3-phosphate <=> Glycerone phosphate. sn-Glycerol 3-phosphate + NADP+ <=> Glycerone phosphate + NADPH + H+ (R00844, EC 1.1.1.94). Catalysed by glycerol-3-phosphate dehydrogenase (NAD(P)+): QQX03_04765.
* sn-Glycerol 3-phosphate <=> Glycerol. ATP + Glycerol <=> ADP + sn-Glycerol 3-phosphate (R00847, EC 2.7.1.30). Catalysed by glycerol kinase: glpK (QQX03_10735).
* sn-Glycerol 3-phosphate <=> Glycerone phosphate. sn-Glycerol 3-phosphate + FAD <=> Glycerone phosphate + FADH2 (R00848, EC 1.1.5.3). Catalysed by glycerol-3-phosphate dehydrogenase: glpD (QQX03_04625).
* sn-Glycerol 3-phosphate <=> 1-Acyl-sn-glycerol 3-phosphate. Acyl phosphate + sn-Glycerol 3-phosphate <=> 1-Acyl-sn-glycerol 3-phosphate + Orthophosphate (R12241, EC 2.3.1.275). Catalysed by acyl phosphate:glycerol-3-phosphate acyltransferase: plsY (QQX03_08950).
* CDP-diacylglycerol <=> Phosphatidylglycerophosphate. CDP-diacylglycerol + sn-Glycerol 3-phosphate <=> CMP + Phosphatidylglycerophosphate (R01801, EC 2.7.8.5). Catalysed by CDP-diacylglycerol---glycerol-3-phosphate 3-phosphatidyltransferase: pgsA (QQX03_09515).
* D-Glucose 6-phosphate <=> D-Glucose. ATP + D-Glucose <=> ADP + D-Glucose 6-phosphate (R00299, EC 2.7.1.2). Catalysed by glucokinase: glk.
* D-Glucose 6-phosphate <=> D-Fructose 6-phosphate (R00771, EC 5.3.1.9). Catalysed by glucose-6-phosphate isomerase: pgi.
* Glutathione <=> Cys-Gly. Glutathione + H2O <=> Cys-Gly + L-Glutamate (R00494, EC 3.4.19.13). Catalysed by gamma-glutamyltranspeptidase / glutathione hydrolase: ggt (QQX03_01650), ggt (QQX03_04825).
* Cys-Gly <=> Glycine + L-Cysteine. Cys-Gly + H2O <=> L-Cysteine + Glycine (R00899, EC 3.4.11.1, 3.4.11.2). Catalysed by leucyl aminopeptidase: QQX03_04955; aminopeptidase N: pepN (QQX03_02735).
* Glutathione <=> (5-L-Glutamyl)-L-amino acid. Glutathione + L-Amino acid <=> Cys-Gly + (5-L-Glutamyl)-L-amino acid (R01262, EC 2.3.2.2). Catalysed by gamma-glutamyltranspeptidase / glutathione hydrolase: ggt.
* R-S-Glutathione <=> R-S-Cysteinylglycine. R-S-Glutathione + H2O <=> R-S-Cysteinylglycine + L-Glutamate (R03916, EC 2.3.2.2). Catalysed by gamma-glutamyltranspeptidase / glutathione hydrolase: ggt.
* R-S-Cysteinylglycine <=> S-Substituted L-cysteine. R-S-Cysteinylglycine + H2O <=> S-Substituted L-cysteine + Glycine (R04951, EC 3.4.11.1, 3.4.11.2). Catalysed by leucyl aminopeptidase: QQX03_04955; aminopeptidase N: pepN.
* Glutathione disulfide <=> Glutathione. 2 Glutathione + NADP+ <=> Glutathione disulfide + NADPH + H+ (R00115, EC 1.8.1.7). Catalysed by glutathione reductase (NADPH): gorA (QQX03_08905).
* Glutathione disulfide <=> Glutathione. Hydrogen peroxide + 2 Glutathione <=> Glutathione disulfide + 2 H2O (R00274, EC 1.11.1.9). Catalysed by glutathione peroxidase: QQX03_07040.
* Peptide <=> L-Proline. Peptide + H2O <=> L-Proline + Peptide (R00135, EC 3.4.11.5). Catalysed by proline iminopeptidase: pip (QQX03_07435).
* 4-Hydroxy-2-oxoglutarate <=> Glyoxylate. 4-Hydroxy-2-oxoglutarate <=> Pyruvate + Glyoxylate (R00470, EC 4.1.3.42). Catalysed by 2-dehydro-3-deoxyphosphogluconate aldolase / (4S)-4-hydroxy-2-oxoglutarate aldolase: eda.
* ITP <=> IMP. ITP + H2O <=> IMP + Diphosphate (R00720, EC 3.6.1.66). Catalysed by XTP/dITP diphosphohydrolase: rdgB; nucleoside triphosphate diphosphatase: mazG.
* ITP <=> IDP. ATP + IDP <=> ADP + ITP (R00722, EC 2.7.4.6). Catalysed by nucleoside-diphosphate kinase: ndk.
* Ethanol <=> Acetaldehyde. Ethanol + NADP+ <=> Acetaldehyde + NADPH + H+ (R00746, EC 1.1.1.2). Catalysed by alcohol dehydrogenase (NADP+): QQX03_00415.
* Ethanol <=> Acetaldehyde. Ethanol + NAD+ <=> Acetaldehyde + NADH + H+ (R00754, EC 1.1.1.1). Catalysed by S-(hydroxymethyl)glutathione dehydrogenase / alcohol dehydrogenase: QQX03_00230, QQX03_04730.
* Deoxycytidine <=> dCMP. dCMP + H2O <=> Deoxycytidine + Orthophosphate (R01664, EC 3.1.3.5). Catalysed by 5'/3'-nucleotidase: surE.
* Pyridoxal <=> Pyridoxamine. Pyridoxamine + H2O + Oxygen <=> Pyridoxal + Ammonia + Hydrogen peroxide (R01710, EC 1.4.3.5). Catalysed by pyridoxamine 5'-phosphate oxidase: pdxH.
* Pyridoxal <=> Pyridoxine. Pyridoxine + Oxygen <=> Pyridoxal + Hydrogen peroxide (R01711, EC 1.4.3.5). Catalysed by pyridoxamine 5'-phosphate oxidase: pdxH.
* (R)-S-Lactoylglutathione <=> (R)-Lactate. (R)-S-Lactoylglutathione + H2O <=> Glutathione + (R)-Lactate (R01736, EC 3.1.2.6). Catalysed by hydroxyacylglutathione hydrolase: QQX03_05160, gloB (QQX03_09140).
* O-Acetyl-L-homoserine <=> L-Homoserine. Acetyl-CoA + L-Homoserine <=> CoA + O-Acetyl-L-homoserine (R01776, EC 2.3.1.31). Catalysed by homoserine O-acetyltransferase/O-succinyltransferase: QQX03_04405.
* Nicotinamide-beta-riboside <=> Nicotinamide D-ribonucleotide. Nicotinamide D-ribonucleotide + H2O <=> Nicotinamide-beta-riboside + Orthophosphate (R02323, EC 3.1.3.5). Catalysed by 5'/3'-nucleotidase: surE.
* Nicotinamide D-ribonucleotide <=> NAD+. NAD+ + H2O <=> AMP + Nicotinamide D-ribonucleotide (R00103, EC 3.6.1.22, 3.6.1.9). Catalysed by NAD+ diphosphatase: nudC; nucleoside triphosphate diphosphatase: mazG.
* Deoxyuridine <=> dUMP. dUMP + H2O <=> Deoxyuridine + Orthophosphate (R02102, EC 3.1.3.5). Catalysed by 5'/3'-nucleotidase: surE.
* (R)-S-Lactoylglutathione <=> Methylglyoxal. (R)-S-Lactoylglutathione <=> Glutathione + Methylglyoxal (R02530, EC 4.4.1.5). Catalysed by lactoylglutathione lyase: QQX03_10445.
* beta-D-Fructose 6-phosphate <=> alpha-D-Glucose 6-phosphate. alpha-D-Glucose 6-phosphate <=> beta-D-Fructose 6-phosphate (R02740, EC 5.3.1.9). Catalysed by glucose-6-phosphate isomerase: pgi.
* 3-Oxoacyl-[acyl-carrier protein] <=> (3R)-3-Hydroxyacyl-[acyl-carrier protein]. (3R)-3-Hydroxyacyl-[acyl-carrier protein] + NADP+ <=> 3-Oxoacyl-[acyl-carrier protein] + NADPH + H+ (R02767, EC 1.1.1.100). Catalysed by 3-oxoacyl-[acyl-carrier protein] reductase: fabG.
* (3R)-3-Hydroxyacyl-[acyl-carrier protein] <=> trans-2,3-Dehydroacyl-[acyl-carrier protein]. (3R)-3-Hydroxyacyl-[acyl-carrier protein] <=> trans-2,3-Dehydroacyl-[acyl-carrier protein] + H2O (R10208, EC 4.2.1.59). Catalysed by 3-hydroxyacyl-[acyl-carrier protein] dehydratase / trans-2-decenoyl-[acyl-carrier protein] isomerase: fabA; 3-hydroxyacyl-[acyl-carrier-protein] dehydratase: fabZ.
* UDP-N-acetylmuramoyl-L-alanine <=> UDP-N-acetylmuramoyl-L-alanyl-D-glutamate. ATP + UDP-N-acetylmuramoyl-L-alanine + D-Glutamate <=> ADP + Orthophosphate + UDP-N-acetylmuramoyl-L-alanyl-D-glutamate (R02783, EC 6.3.2.9). Catalysed by UDP-N-acetylmuramoylalanine--D-glutamate ligase: murD (QQX03_10015).
* UDP-N-acetylmuramoyl-L-alanyl-gamma-D-glutamyl-L-lysine <=> UDPMurNAc(oyl-L-Ala-D-gamma-Glu-L-Lys-D-Ala-D-Ala). ATP + UDP-N-acetylmuramoyl-L-alanyl-gamma-D-glutamyl-L-lysine + D-Alanyl-D-alanine <=> ADP + Orthophosphate + UDPMurNAc(oyl-L-Ala-D-gamma-Glu-L-Lys-D-Ala-D-Ala) (R04573, EC 6.3.2.10). Catalysed by UDP-N-acetylmuramoyl-tripeptide--D-alanyl-D-alanine ligase: murF.
* UDPMurNAc(oyl-L-Ala-D-gamma-Glu-L-Lys-D-Ala-D-Ala) <=> MurAc(oyl-L-Ala-D-gamma-Glu-L-Lys-D-Ala-D-Ala)-diphospho-undecaprenol. UDPMurNAc(oyl-L-Ala-D-gamma-Glu-L-Lys-D-Ala-D-Ala) + di-trans,poly-cis-Undecaprenyl phosphate <=> UMP + MurAc(oyl-L-Ala-D-gamma-Glu-L-Lys-D-Ala-D-Ala)-diphospho-undecaprenol (R05629, EC 2.7.8.13). Catalysed by phospho-N-acetylmuramoyl-pentapeptide-transferase: mraY.
* MurAc(oyl-L-Ala-D-gamma-Glu-L-Lys-D-Ala-D-Ala)-diphospho-undecaprenol <=> Undecaprenyl-diphospho-N-acetylmuramoyl-(N-acetylglucosamine)-L-alanyl-gamma-D-glutamyl-L-lysyl-D-alanyl-D-alanine. MurAc(oyl-L-Ala-D-gamma-Glu-L-Lys-D-Ala-D-Ala)-diphospho-undecaprenol + UDP-N-acetyl-alpha-D-glucosamine <=> Undecaprenyl-diphospho-N-acetylmuramoyl-(N-acetylglucosamine)-L-alanyl-gamma-D-glutamyl-L-lysyl-D-alanyl-D-alanine + UDP (R05662, EC 2.4.1.227). Catalysed by UDP-N-acetylglucosamine--N-acetylmuramyl-(pentapeptide) pyrophosphoryl-undecaprenol N-acetylglucosamine transferase: murG.
* XTP <=> Xanthosine 5'-phosphate. XTP + H2O <=> Xanthosine 5'-phosphate + Diphosphate (R02720, EC 3.6.1.66). Catalysed by XTP/dITP diphosphohydrolase: rdgB.
* 3'-AMP <=> Adenosine. 3'-AMP + H2O <=> Adenosine + Orthophosphate (R01562, EC 3.1.3.6). Catalysed by 5'/3'-nucleotidase: surE.
* 3'-UMP <=> Uridine. 3'-UMP + H2O <=> Uridine + Orthophosphate (R01877, EC 3.1.3.6). Catalysed by 5'/3'-nucleotidase: surE.
* Carbamate <=> Carbamoyl phosphate. ATP + Carbamate <=> ADP + Carbamoyl phosphate (R01395, EC 6.3.5.5). Catalysed by carbamoyl-phosphate synthase large subunit: carB; carbamoyl-phosphate synthase small subunit: carA.
* D-Allose 6-phosphate <=> D-Allulose 6-phosphate (R09030, EC 5.3.1.6). Catalysed by ribose 5-phosphate isomerase B: rpiB.
* Glutaminyl-tRNA <=> L-Glutamyl-tRNA(Gln). Glutaminyl-tRNA + L-Glutamate + Orthophosphate + ADP <=> L-Glutamyl-tRNA(Gln) + L-Glutamine + ATP + H2O (R03905, EC 6.3.5.7). Catalysed by aspartyl-tRNA(Asn)/glutamyl-tRNA(Gln) amidotransferase subunit A: gatA (QQX03_10350); aspartyl-tRNA(Asn)/glutamyl-tRNA(Gln) amidotransferase subunit B: gatB (QQX03_10330); aspartyl-tRNA(Asn)/glutamyl-tRNA(Gln) amidotransferase subunit C: gatC (QQX03_10355).
* 3'-CMP <=> Cytidine. 3'-CMP + H2O <=> Cytidine + Orthophosphate (R02370, EC 3.1.3.6). Catalysed by 5'/3'-nucleotidase: surE.
* 3-Hydroxyisovaleryl-CoA <=> 3-Methylcrotonyl-CoA. 3-Hydroxyisovaleryl-CoA <=> 3-Methylcrotonyl-CoA + H2O (R04137, EC 4.2.1.17). Catalysed by enoyl-CoA hydratase: QQX03_00450.
* (2S,3S)-3-Hydroxy-2-methylbutanoyl-CoA <=> 2-Methylbut-2-enoyl-CoA. (2S,3S)-3-Hydroxy-2-methylbutanoyl-CoA <=> 2-Methylbut-2-enoyl-CoA + H2O (R04204, EC 4.2.1.17). Catalysed by enoyl-CoA hydratase: QQX03_00450.
* Cortolone <=> Tetrahydrocortisone. Cortolone + NAD+ <=> Tetrahydrocortisone + NADH + H+ (R04831, EC 1.1.1.53). Catalysed by 3alpha(or 20beta)-hydroxysteroid dehydrogenase: QQX03_02540.
* Cortol <=> Urocortisol. Cortol + NAD+ <=> Urocortisol + NADH + H+ (R04834, EC 1.1.1.53). Catalysed by 3alpha(or 20beta)-hydroxysteroid dehydrogenase: QQX03_02540.
* Pregnanediol <=> Pregnanolone. Pregnanediol + NAD+ <=> Pregnanolone + NADH + H+ (R04847, EC 1.1.1.53). Catalysed by 3alpha(or 20beta)-hydroxysteroid dehydrogenase: QQX03_02540.
* Phenylpropanoate <=> cis-3-(Carboxy-ethyl)-3,5-cyclo-hexadiene-1,2-diol. Phenylpropanoate + Oxygen + NADH + H+ <=> cis-3-(Carboxy-ethyl)-3,5-cyclo-hexadiene-1,2-diol + NAD+ (R06782, EC 1.14.12.19). Catalysed by 3-phenylpropionate/trans-cinnamate dioxygenase ferredoxin reductase component: QQX03_01255.
* L-Selenocystathionine <=> Selenohomocysteine. L-Selenocystathionine + H2O <=> Selenohomocysteine + Ammonia + Pyruvate (R04941, EC 4.4.1.13). Catalysed by cysteine-S-conjugate beta-lyase: metC.
* Selenohomocysteine <=> L-Selenomethionine. Selenohomocysteine + 5-Methyltetrahydropteroyltri-L-glutamate <=> L-Selenomethionine + Tetrahydropteroyltri-L-glutamate (R09365, EC 2.1.1.13). Catalysed by 5-methyltetrahydrofolate--homocysteine methyltransferase: metH, QQX03_00510.
* L-Selenomethionine <=> Methaneselenol. L-Selenomethionine + H2O <=> Methaneselenol + Ammonia + 2-Oxobutanoate (R04770, EC 4.4.1.11). Catalysed by methionine-gamma-lyase: QQX03_00115.
* L-Selenomethionine <=> Selenomethionyl-tRNA(Met). ATP + L-Selenomethionine + tRNA(Met) <=> AMP + Diphosphate + Selenomethionyl-tRNA(Met) (R04773, EC 6.1.1.10). Catalysed by methionyl-tRNA synthetase: metG (QQX03_07760).
* Guanosine 3'-phosphate <=> Guanosine. Guanosine 3'-phosphate + H2O <=> Guanosine + Orthophosphate (R02148, EC 3.1.3.6). Catalysed by 5'/3'-nucleotidase: surE.
* trans-3-Chloroallyl aldehyde <=> trans-3-Chloro-2-propene-1-ol. trans-3-Chloro-2-propene-1-ol + NAD+ <=> trans-3-Chloroallyl aldehyde + NADH + H+ (R05233, EC 1.1.1.1). Catalysed by S-(hydroxymethyl)glutathione dehydrogenase / alcohol dehydrogenase: QQX03_00230, QQX03_04730.
* cis-3-Chloroallyl aldehyde <=> cis-3-Chloro-2-propene-1-ol. cis-3-Chloro-2-propene-1-ol + NAD+ <=> cis-3-Chloroallyl aldehyde + NADH + H+ (R05234, EC 1.1.1.1). Catalysed by S-(hydroxymethyl)glutathione dehydrogenase / alcohol dehydrogenase: QQX03_00230, QQX03_04730.
* Chlorophyll b <=> Chlorophyllide b. Chlorophyllide b + Phytyl diphosphate <=> Chlorophyll b + Diphosphate (R09067, EC 2.5.1.62). Catalysed by chlorophyll/bacteriochlorophyll a synthase: chlG.
* Linamarin <=> Acetone cyanohydrin. Linamarin + H2O <=> Acetone cyanohydrin + beta-D-Glucose (R10040, EC 3.2.1.21). Catalysed by beta-glucosidase: QQX03_01390.
* (S)-2-Aminobutanoate <=> 2-Oxobutanoate. (S)-2-Aminobutanoate + 2-Oxoglutarate <=> 2-Oxobutanoate + L-Glutamate (R10991, EC 2.6.1.42). Catalysed by branched-chain amino acid aminotransferase: QQX03_05415, QQX03_07790.
* (S)-2-Aminobutanoate <=> gamma-L-Glutamyl-L-2-aminobutyrate. ATP + L-Glutamate + (S)-2-Aminobutanoate <=> ADP + Orthophosphate + gamma-L-Glutamyl-L-2-aminobutyrate (R10993, EC 6.3.2.2). Catalysed by glutamate---cysteine ligase: QQX03_06600.
* gamma-L-Glutamyl-L-2-aminobutyrate <=> Ophthalmate. ATP + gamma-L-Glutamyl-L-2-aminobutyrate + Glycine <=> ADP + Orthophosphate + Ophthalmate (R10994, EC 6.3.2.3). Catalysed by glutathione synthase: gshB.
* Acyl-[acyl-carrier protein] <=> Acyl phosphate. Acyl-[acyl-carrier protein] + Orthophosphate <=> Acyl phosphate + Acyl-carrier protein (R12240, EC 2.3.1.274). Catalysed by phosphate acyltransferase: plsX (QQX03_05175).
* Daidzin <=> Daidzein. Daidzin + H2O <=> Daidzein + beta-D-Glucose (R13051, EC 3.2.1.21). Catalysed by beta-glucosidase: QQX03_01390.
* Acyl-[acyl-carrier protein] + Malonyl-[acyl-carrier protein] <=> 3-Oxoacyl-[acyl-carrier protein] + CO2 + Acyl-carrier protein (R02768, EC 2.3.1.179). Catalysed by 3-oxoacyl-[acyl-carrier-protein] synthase II: fabF.

Other genes on the map
* petA (QQX03_02745): ubiquinol-cytochrome c reductase iron-sulfur subunit [K00411; EC 7.1.1.8]
* QQX03_09165: F0F1 ATP synthase subunit A [K02108]
* QQX03_09160: F0F1 ATP synthase subunit C [K02110]
* atpA (QQX03_05070): F-type H+/Na+-transporting ATPase subunit alpha [K02111; EC 7.1.2.2, 7.2.2.1]
* atpD (QQX03_05055): F-type H+/Na+-transporting ATPase subunit beta [K02112; EC 7.1.2.2, 7.2.2.1]
* ctaD (QQX03_06400): cytochrome c oxidase subunit I [K02274; EC 7.1.1.9]
* coxB (QQX03_06395): cytochrome c oxidase subunit II [K02275; EC 7.1.1.9]
* mtgA (QQX03_10520): peptidoglycan glycosyltransferase [K03814; EC 2.4.99.28]
* QQX03_07185: transglycosylase domain-containing protein [K05366; EC 2.4.99.28, 3.4.16.4]
* mrdA (QQX03_08120): penicillin-binding protein 2 [K05515; EC 3.4.16.4]
* QQX03_04355: cytochrome c family protein [K08738]
* QQX03_11305: c-type cytochrome [K08738]

This pathway is Metabolic pathways - Altererythrobacter rubellus.
KEGG pathway arue01100

Modules complete in this genome
* Valine/isoleucine biosynthesis, pyruvate => valine / 2-oxobutanoate => isoleucine (M00019)
* Serine biosynthesis, glycerate-3P => serine (M00020)
* Cysteine biosynthesis, serine => cysteine (M00021)
* Shikimate pathway, phosphoenolpyruvate + erythrose-4P => chorismate (M00022)
* Tryptophan biosynthesis, chorismate => tryptophan (M00023)
* Phenylalanine biosynthesis, chorismate => phenylpyruvate => phenylalanine (M00024)
* Histidine biosynthesis, PRPP => histidine (M00026)
* Ornithine biosynthesis, glutamate => ornithine (M00028)
* De novo purine biosynthesis, PRPP + glutamine => IMP (M00048)
* Adenine ribonucleotide biosynthesis, IMP => ADP,ATP (M00049)
* Guanine ribonucleotide biosynthesis, IMP => GDP,GTP (M00050)
* Succinate dehydrogenase, prokaryotes (M00149)
* Citrate cycle, first carbon oxidation, oxaloacetate => 2-oxoglutarate (M00010)
* Citrate cycle, second carbon oxidation, 2-oxoglutarate => oxaloacetate (M00011)
* Glyoxylate cycle (M00012)
* Glycolysis, core module involving three-carbon compounds (M00002)
* Gluconeogenesis, oxaloacetate => fructose-6P (M00003)
* Glutathione biosynthesis, glutamate => glutathione (M00118)
* Pentose phosphate pathway, non-oxidative phase, fructose-6P => ribose-5P (M00007)
* Entner-Doudoroff pathway, glucose-6P => glyceraldehyde-3P + pyruvate (M00008)
* Proline biosynthesis, glutamate => proline (M00015)
* Lysine biosynthesis, succinyl-DAP pathway, aspartate => lysine (M00016)
* Coenzyme A biosynthesis, pantothenate => CoA (M00120)
* Propanoyl-CoA metabolism, propanoyl-CoA => succinyl-CoA (M00741)
* Cytochrome bc1 complex respiratory unit (M00151)
* Cytochrome c oxidase, prokaryotes (M00155)
* Glycine cleavage system (M00621)
* UDP-Gal biosynthesis, Gal => UDP-Gal (M00554)
* Isoleucine biosynthesis, threonine => 2-oxobutanoate => isoleucine (M00570)
* F-type ATPase, prokaryotes and chloroplasts (M00157)
* Leucine biosynthesis, 2-oxoisovalerate => 2-oxoisocaproate (M00432)
* Fatty acid biosynthesis, elongation (M00083)
* CAM (Crassulacean acid metabolism), dark (M00168)
* Pyruvate oxidation, pyruvate => acetyl-CoA (M00307)
* Phosphatidylethanolamine (PE) biosynthesis, PA => PS => PE (M00093)
* CAM (Crassulacean acid metabolism), light (M00169)
* Lipoic acid biosynthesis, plants and bacteria, octanoyl-ACP => dihydrolipoyl-E2/H (M00881)
* Pyrimidine deoxyribonucleotide biosynthesis, UDP => dTTP (M00938)
* Proline degradation, proline => glutamate (M00970)
* UDP-GlcNAc biosynthesis, prokaryotes, Fru-6P => UDP-GlcNAc (M00909)
* UDP-MurNAc biosynthesis, Fru-6P => UDP-MurNAc (M00995)
* Spirilloxanthin biosynthesis, bacteria, lycopene => spirilloxanthin (M01039)
* UDP-GlcA/GalA biosynthesis, UDP-Glc => UDP-GlcA => UDP-GalA (M00999)
* Zeaxanthin biosynthesis, lycopene => beta-carotene => zeaxanthin (M01045)
* GDP-Man biosynthesis, Fru-6P => GDP-Man (M01000)

Related pathways
* Glycolysis / Gluconeogenesis; Citrate cycle (TCA cycle); Pentose phosphate pathway; Pentose and glucuronate interconversions; Fructose and mannose metabolism; Galactose metabolism; Ascorbate and aldarate metabolism; Fatty acid biosynthesis; Fatty acid degradation; Secondary bile acid biosynthesis; Ubiquinone and other terpenoid-quinone biosynthesis; Oxidative phosphorylation; Arginine biosynthesis; Purine metabolism; Pyrimidine metabolism; Alanine, aspartate and glutamate metabolism; Glycine, serine and threonine metabolism; Monobactam biosynthesis; Cysteine and methionine metabolism; Valine, leucine and isoleucine degradation; Valine, leucine and isoleucine biosynthesis; Lysine biosynthesis; Lysine degradation; Arginine and proline metabolism; Carbapenem biosynthesis; Histidine metabolism; Tyrosine metabolism; Phenylalanine metabolism; Chlorocyclohexane and chlorobenzene degradation; Benzoate degradation; Fluorobenzoate degradation; Tryptophan metabolism; Phenylalanine, tyrosine and tryptophan biosynthesis; Novobiocin biosynthesis; beta-Alanine metabolism; Taurine and hypotaurine metabolism; Selenocompound metabolism; Cyanoamino acid metabolism; D-Amino acid metabolism; Glutathione metabolism; Starch and sucrose metabolism; Amino sugar and nucleotide sugar metabolism; Streptomycin biosynthesis; O-Antigen nucleotide sugar biosynthesis; Exopolysaccharide biosynthesis; Peptidoglycan biosynthesis; Teichoic acid biosynthesis; Glycerolipid metabolism; Inositol phosphate metabolism; Glycerophospholipid metabolism; Sphingolipid metabolism; Pyruvate metabolism; Toluene degradation; Chloroalkane and chloroalkene degradation; Naphthalene degradation; Aminobenzoate degradation; Glyoxylate and dicarboxylate metabolism; Nitrotoluene degradation; Propanoate metabolism; Styrene degradation; Butanoate metabolism; C5-Branched dibasic acid metabolism; One carbon pool by folate; Methane metabolism; Carbon fixation by Calvin cycle; Other carbon fixation pathways; Thiamine metabolism; Riboflavin metabolism; Vitamin B6 metabolism; Nicotinate and nicotinamide metabolism; Pantothenate and CoA biosynthesis; Biotin metabolism; Lipoic acid metabolism; Folate biosynthesis; Porphyrin metabolism; Terpenoid backbone biosynthesis; Limonene degradation; Carotenoid biosynthesis; Pinene, camphor and geraniol degradation; Nitrogen metabolism; Sulfur metabolism; Caprolactam degradation; Degradation of flavonoids; Steroid degradation; Biosynthesis of various plant secondary metabolites; Biosynthesis of unsaturated fatty acids
